Exchange/demand reaction in Pseudocoprococcus catus
Subsystem of Coprococcus_catus_GD_7_kbase_refined (hzauzqy/Exogenous-Nutrients), a genome-scale metabolic model of Pseudocoprococcus catus. It holds 109 reactions and 109 genes.

1. Demand for ATP, Cytosolic (DM_atp_c_)
   ATP + H2O -> ADP + H+ + phosphate  (cytosol)

2. DNA replication (dreplication)
   -> DNA replication  (cytosol)
   Genes: Coprococcus_catus_GD7.fna_assembly.RAST.CDS.1700 or Coprococcus_catus_GD7.fna_assembly.RAST.CDS.3042 or ((Coprococcus_catus_GD7.fna_assembly.RAST.CDS.627 or Coprococcus_catus_GD7.fna_assembly.RAST.CDS.872 or Coprococcus_catus_GD7.fna_assembly.RAST.CDS.3261) and Coprococcus_catus_GD7.fna_assembly.RAST.CDS.2428 and Coprococcus_catus_GD7.fna_assembly.RAST.CDS.1865 and (Coprococcus_catus_GD7.fna_assembly.RAST.CDS.3425 or Coprococcus_catus_GD7.fna_assembly.RAST.CDS.2109 or Coprococcus_catus_GD7.fna_assembly.RAST.CDS.1004 or Coprococcus_catus_GD7.fna_assembly.RAST.CDS.1522) and Coprococcus_catus_GD7.fna_assembly.RAST.CDS.489 and (Coprococcus_catus_GD7.fna_assembly.RAST.CDS.2673 or Coprococcus_catus_GD7.fna_assembly.RAST.CDS.183 or Coprococcus_catus_GD7.fna_assembly.RAST.CDS.1149) and Coprococcus_catus_GD7.fna_assembly.RAST.CDS.1753 and Coprococcus_catus_GD7.fna_assembly.RAST.CDS.1090 and Coprococcus_catus_GD7.fna_assembly.RAST.CDS.2916 and Coprococcus_catus_GD7.fna_assembly.RAST.CDS.492 and Coprococcus_catus_GD7.fna_assembly.RAST.CDS.488 and Coprococcus_catus_GD7.fna_assembly.RAST.CDS.493 and Coprococcus_catus_GD7.fna_assembly.RAST.CDS.510 and Coprococcus_catus_GD7.fna_assembly.RAST.CDS.2551 and Coprococcus_catus_GD7.fna_assembly.RAST.CDS.2323 and Coprococcus_catus_GD7.fna_assembly.RAST.CDS.1864)

3. Protein biosynthesis (pbiosynthesis)
   -> Protein biosynthesis  (cytosol)
   Genes: Coprococcus_catus_GD7.fna_assembly.RAST.CDS.1328 or (Coprococcus_catus_GD7.fna_assembly.RAST.CDS.1802 and Coprococcus_catus_GD7.fna_assembly.RAST.CDS.1416 and Coprococcus_catus_GD7.fna_assembly.RAST.CDS.1483 and Coprococcus_catus_GD7.fna_assembly.RAST.CDS.2549 and Coprococcus_catus_GD7.fna_assembly.RAST.CDS.2427 and Coprococcus_catus_GD7.fna_assembly.RAST.CDS.331 and Coprococcus_catus_GD7.fna_assembly.RAST.CDS.1749 and Coprococcus_catus_GD7.fna_assembly.RAST.CDS.1421 and Coprococcus_catus_GD7.fna_assembly.RAST.CDS.3061 and Coprococcus_catus_GD7.fna_assembly.RAST.CDS.2899 and Coprococcus_catus_GD7.fna_assembly.RAST.CDS.1402 and Coprococcus_catus_GD7.fna_assembly.RAST.CDS.1422 and Coprococcus_catus_GD7.fna_assembly.RAST.CDS.3062 and Coprococcus_catus_GD7.fna_assembly.RAST.CDS.1327 and Coprococcus_catus_GD7.fna_assembly.RAST.CDS.1521 and Coprococcus_catus_GD7.fna_assembly.RAST.CDS.3439 and Coprococcus_catus_GD7.fna_assembly.RAST.CDS.1928 and Coprococcus_catus_GD7.fna_assembly.RAST.CDS.2079 and Coprococcus_catus_GD7.fna_assembly.RAST.CDS.1393 and Coprococcus_catus_GD7.fna_assembly.RAST.CDS.1322 and Coprococcus_catus_GD7.fna_assembly.RAST.CDS.1769 and Coprococcus_catus_GD7.fna_assembly.RAST.CDS.1798 and Coprococcus_catus_GD7.fna_assembly.RAST.CDS.1423 and Coprococcus_catus_GD7.fna_assembly.RAST.CDS.1430 and Coprococcus_catus_GD7.fna_assembly.RAST.CDS.1763 and Coprococcus_catus_GD7.fna_assembly.RAST.CDS.1428 and Coprococcus_catus_GD7.fna_assembly.RAST.CDS.333 and Coprococcus_catus_GD7.fna_assembly.RAST.CDS.1930 and Coprococcus_catus_GD7.fna_assembly.RAST.CDS.1413 and Coprococcus_catus_GD7.fna_assembly.RAST.CDS.494 and Coprococcus_catus_GD7.fna_assembly.RAST.CDS.525 and Coprococcus_catus_GD7.fna_assembly.RAST.CDS.1523 and Coprococcus_catus_GD7.fna_assembly.RAST.CDS.3494 and Coprococcus_catus_GD7.fna_assembly.RAST.CDS.1415 and Coprococcus_catus_GD7.fna_assembly.RAST.CDS.1427 and Coprococcus_catus_GD7.fna_assembly.RAST.CDS.2022 and Coprococcus_catus_GD7.fna_assembly.RAST.CDS.194 and Coprococcus_catus_GD7.fna_assembly.RAST.CDS.1426 and Coprococcus_catus_GD7.fna_assembly.RAST.CDS.1429 and Coprococcus_catus_GD7.fna_assembly.RAST.CDS.1326 and Coprococcus_catus_GD7.fna_assembly.RAST.CDS.332 and Coprococcus_catus_GD7.fna_assembly.RAST.CDS.386 and Coprococcus_catus_GD7.fna_assembly.RAST.CDS.1433 and Coprococcus_catus_GD7.fna_assembly.RAST.CDS.1432 and Coprococcus_catus_GD7.fna_assembly.RAST.CDS.2595 and Coprococcus_catus_GD7.fna_assembly.RAST.CDS.3382 and Coprococcus_catus_GD7.fna_assembly.RAST.CDS.1405 and Coprococcus_catus_GD7.fna_assembly.RAST.CDS.1431 and Coprococcus_catus_GD7.fna_assembly.RAST.CDS.1419 and Coprococcus_catus_GD7.fna_assembly.RAST.CDS.3389 and Coprococcus_catus_GD7.fna_assembly.RAST.CDS.1551 and Coprococcus_catus_GD7.fna_assembly.RAST.CDS.1418 and Coprococcus_catus_GD7.fna_assembly.RAST.CDS.2321 and (Coprococcus_catus_GD7.fna_assembly.RAST.CDS.122 or Coprococcus_catus_GD7.fna_assembly.RAST.CDS.3440) and Coprococcus_catus_GD7.fna_assembly.RAST.CDS.1739 and Coprococcus_catus_GD7.fna_assembly.RAST.CDS.1406 and Coprococcus_catus_GD7.fna_assembly.RAST.CDS.3381 and Coprococcus_catus_GD7.fna_assembly.RAST.CDS.3025 and Coprococcus_catus_GD7.fna_assembly.RAST.CDS.1425 and Coprococcus_catus_GD7.fna_assembly.RAST.CDS.1424 and Coprococcus_catus_GD7.fna_assembly.RAST.CDS.1420 and Coprococcus_catus_GD7.fna_assembly.RAST.CDS.506 and Coprococcus_catus_GD7.fna_assembly.RAST.CDS.2024 and Coprococcus_catus_GD7.fna_assembly.RAST.CDS.1392 and Coprococcus_catus_GD7.fna_assembly.RAST.CDS.1417 and Coprococcus_catus_GD7.fna_assembly.RAST.CDS.117 and Coprococcus_catus_GD7.fna_assembly.RAST.CDS.1404 and Coprococcus_catus_GD7.fna_assembly.RAST.CDS.132 and Coprococcus_catus_GD7.fna_assembly.RAST.CDS.1407 and Coprococcus_catus_GD7.fna_assembly.RAST.CDS.1965 and Coprococcus_catus_GD7.fna_assembly.RAST.CDS.1414 and Coprococcus_catus_GD7.fna_assembly.RAST.CDS.2873) or Coprococcus_catus_GD7.fna_assembly.RAST.CDS.1098 or Coprococcus_catus_GD7.fna_assembly.RAST.CDS.1325

4. RNA transcription (rtranscription)
   -> RNA transcription  (cytosol)
   Genes: (Coprococcus_catus_GD7.fna_assembly.RAST.CDS.1701 or Coprococcus_catus_GD7.fna_assembly.RAST.CDS.2581) and Coprococcus_catus_GD7.fna_assembly.RAST.CDS.1403 and Coprococcus_catus_GD7.fna_assembly.RAST.CDS.495 and Coprococcus_catus_GD7.fna_assembly.RAST.CDS.1752 and (Coprococcus_catus_GD7.fna_assembly.RAST.CDS.1333 or Coprococcus_catus_GD7.fna_assembly.RAST.CDS.1334) and Coprococcus_catus_GD7.fna_assembly.RAST.CDS.3045 and (Coprococcus_catus_GD7.fna_assembly.RAST.CDS.1334 or Coprococcus_catus_GD7.fna_assembly.RAST.CDS.1333)

Boundary reactions, cytosol, both ways: 4,5-dihydroxy-2,3-pentanedione; Produced biomass; Peptidoglycan polymer (n-1 subunits).

Boundary reactions, cytosol, leaves the system: teichuronic acid (GlcA + GalNac, 45 repeating unit).

Boundary reactions, extracellular space, both ways: 1,2-Diacyl-sn-glycerol (dioctadecanoyl, n-C18:0); Acetate; Acetoacetate; Acetaldehyde; N-acetyl-D-glucosamine; Adenosylcobalamin; D-alanine; L-alanine; D-Alanyl-D-alanine; L-alanyl-L-aspartate; L-alanyl-L-glutamine; L-alanyl-L-glutamate; L-alanylglycine; L-alanyl-L-histidine; L-alanyl-L-leucine; L-alanyl-L-threonine; Arbutin; L-aspartate; (R)-3-hydroxybutyrate; Biotin; Butyrate; calcium(2+); Cob(I)alamin; Cadmium; L-cysteinylglycine; Choline; Citrate; Chloride; Carbon dioxide; Co2+; chromate; Cu2+; Ethanol; Fe2+; Fe3+; Folate; Formate; D-Fructose; galactitol; D-Glucosamine; D-glucose; L-glutamate; Glycyl-L-asparagine; Glycyl-L-aspartate; glycine betaine; Gly-Cys; Glycyl-L-glutamine; Glycyl-L-glutamate; Glycylleucine; Glycyl-L-methionine; Glycylphenylalanine; Glycylproline; Glycyl-L-tyrosine; proton; Hydrogen; Water; Hydrogen sulfide; Hg2+; L-histidine; L-isoleucine; potassium; L-lactate; L-leucine; Maltose; D-Mannose; D-Methionine; L-methionine; L-methionyl-L-alanine; L-methionine-R-sulfoxide; L-Methionine Sulfoxide; magnesium; Mn2+; D-Mannitol; Sodium; Ammonium; nickel; O2; Lead; L-phenylalanine; Protoheme; hydrogenphosphate; (R)-Pantothenate; Propionate; Putrescine; Pyridoxal; Ubiquinone-8; Riboflavin; Salicin; D-glucitol; Siroheme; sulfate; Spermidine; Succinate; Sucrose; Thiamin; Trehalose; L-tryptophan; uracil; L-valine; Xanthine; Zinc.